Drug metabolism - other enzymes in Bilophila wadsworthia 3_1_6
Subsystem of 563192.3 (emmamglass/ProbioticsAndWomensHealth), a genome-scale metabolic model of Bilophila wadsworthia 3_1_6. It holds 6 reactions and 10 genes.
The model file names no subsystems; reactions are grouped by the subsystem or pathway that their identifiers have in BiGG, VMH, KEGG or MetaCyc, so a group may be only a fragment of its pathway.
Gene identifiers with a prefix, such as dsf:UWK_01311, appear to be sequence matches in KEGG and can belong to other species.

- 5-Fluorodihydrouracil + H2O <-> 2-Fluoro-3-ureidopropionic acid + H+ in the cytosol. 5,6-dihydro-5-fluorouracil amidohydrolase (EC 3.5.2.2), encoded by dsf:UWK_01311 or bif:N288_11960 or plk:CIK06_24285.
- 6-Methylmercaptopurine + PRPP <-> 6-Methylthioinosine-5'-monophosphate + PPi + H+ in the cytosol. 6-Methylthiopurine 5'-Monophosphate Ribonucleotide:Diphosphate Phospho-D-Ribosyltransferase (EC 2.4.2.8), encoded by dvu:DVU1588.
- Mercaptopurine + PRPP <-> 6-Thioinosine 5'-monophosphate + PPi + H+ in the cytosol. 6-Thioinosine 5'-Monophosphate:Diphosphate Phospho-D-Ribosyltransferase (EC 2.4.2.8), encoded by dvu:DVU1588.
- 6-Thioinosine 5'-monophosphate + H2O + NAD <-> 6-Thioxanthine 5'-monophosphate + NADH + H+ in the cytosol. 6-thioinosine 5'-monophosphate:NAD+ oxidoreductase (EC 1.1.1.205), encoded by mfs:MFS40622_0148 or lip:LI0591 or mig:Metig_1011 or kcr:Kcr_1078.
- H2O + ATP + L-Glutamine + 6-Thioxanthine 5'-monophosphate <-> 6-Thioguanosine monophosphate + PPi + AMP + L-Glutamate + 3 H+ in the cytosol. 6-Thioxanthine 5'-Monophosphate:L-Glutamine Amido-Ligase (Amp-Forming) (EC 6.3.5.2), encoded by dpg:DESPIGER_1027 or dpg:DESPIGER_1135.
- Thioguanine + PRPP <-> 6-Thioguanosine monophosphate + PPi + H+ in the cytosol. 6-Thioguanosine Monophosphate:Diphosphate Phospho-D-Ribosyltransferase (EC 2.4.2.8), encoded by dvu:DVU1588.

Genes: dsf:UWK_01311, bif:N288_11960, plk:CIK06_24285, mfs:MFS40622_0148, lip:LI0591, mig:Metig_1011, kcr:Kcr_1078, dvu:DVU1588, dpg:DESPIGER_1027, dpg:DESPIGER_1135